One subsystem of AGORA2 Salmonella enterica subsp enterica serovar Agona str 29 O 08, a genome-scale metabolic model of Salmonella enterica subsp enterica serovar Agona str 29 O 08, version 2.01: 4 reactions and 9 genes.

1. geranyl-diphosphate diphosphate-lyase [(3R)-linalool-forming]
   Geranyl diphosphate + H2O <=> (3R)-Linalool + Diphosphate  (cytosol)
   Genes: SA29_RS15230 or WP_000424187.1

2. geranial:NAD+ oxidoreductase
   H2O + NAD+ + trans-Citral <=> Geranic acid + 2 H+ + NADH  (cytosol)
   Genes: WP_001289141.1 or WP_000799940.1 or SA29_RS10605

3. 3-hydroxy-5-methylhex-4-enoyl-CoA:NAD+ oxidoreductase
   3-Hydroxy-5-methylhex-4-enoyl-CoA + NAD+ <=> 5-Methyl-3-oxo-4-hexenoyl-CoA + H+ + NADH  (cytosol)
   Genes: SA29_RS25155 or SA29_RS25595

4. 3-hydroxy-3-(4-methylpent-3-en-1-yl)glutaryl-CoA acetate-lyase
   3-Hydroxy-3-(4-methylpent-3-en-1-yl)glutaryl-CoA <=> 7-Methyl-3-oxo-6-octenoyl-CoA + Acetate  (cytosol)
   Genes: SA29_RS11680 or WP_001029668.1

Genes: SA29_RS15230, WP_000424187.1, WP_001289141.1, WP_000799940.1, SA29_RS10605, SA29_RS25155, SA29_RS25595, SA29_RS11680, WP_001029668.1

Subsystem: Geraniol degradation